# De Novo Triacylglycerol Biosynthesis TG(20:0/16:0/a-17:0) (SMP0105449, PW106490)

Organism: Rattus norvegicus
Category: Metabolic

## Summary
A triglyceride (TG, triacylglycerol, TAG, or triacylglyceride) is an ester derived from glycerol and three fatty acids. Triglycerides are the main constituents of body fat in humans and other animals, as well as vegetable fat. They are also present in the blood to enable the bidirectional transference of adipose fat and blood glucose from the liver, and are a major component of human skin oils (Wikipedia). De novo biosynthesis of triglycerides is also known as the phosphatidic acid pathway, and it is mainly associated with the liver and adipose tissue. All membrane-localized enzymes are coloured dark green in the image. First, dihydroxyacetone phosphate (or glycerone phosphate) from glycolysis is used by the cytosolic enzyme glycerol-3-phosphate dehydrogenase [NAD(+)] to synthesize sn-glycerol 3-phosphate. Second, the mitochondrial outer membrane enzyme glycerol-3-phosphate acyltransferase esterifies an acyl-group to the sn-1 position of sn-glycerol 3-phosphate to form 1-acyl-sn-glycerol 3-phosphate (lysophosphatidic acid or LPA). The next three steps are localized to the endoplasmic reticulum membrane. The enzyme 1-acyl-sn-glycerol-3-phosphate acyltransferase converts LPA into phosphatidic acid (1,2-diacyl-sn-glycerol 3-phosphate) by esterifying an acyl-group to the sn-2 position of the glycerol backbone. Next, magnesium-dependent phosphatidate phosphatase catalyzes the conversion of phosphatidic acid into diacylglycerol. Last, the enzyme diacylglycerol O-acyltransferase synthesizes triacylglycerol from diacylglycerol and a fatty acyl-CoA.

## Steps
1. NADH + Dihydroxyacetone phosphate + Hydrogen Ion => NAD + Glycerol 3-phosphate; catalyst: Glycerol-3-phosphate dehydrogenase [NAD(+)], cytoplasmic (Gpd1l)
2. Eicosanoyl-CoA + Glycerol 3-phosphate => Coenzyme A + LPA(20:0/0:0); catalyst: Glycerol-3-phosphate acyltransferase 2, mitochondrial (Gpat2)
3. Transport: LPA(20:0/0:0) [Mitochondrial Outer Membrane] => LPA(20:0/0:0) [Endoplasmic Reticulum Membrane]
4. LPA(20:0/0:0) + Palmityl-CoA => Coenzyme A + PA(20:0/16:0); catalyst: 1-acylglycerol-3-phosphate O-acyltransferase 1
5. Water + PA(20:0/16:0) => DG(20:0/16:0/0:0) + Phosphate; catalyst: Lipin 2
6. DG(20:0/16:0/0:0) + Anteisoheptadecanoyl-CoA => Coenzyme A + TG(20:0/16:0/a-17:0); catalyst: Diacylglycerol O-acyltransferase (Dgat1)

## Linked pathways
Glycolysis via Dihydroxyacetone phosphate

## Proteins
Glycerol-3-phosphate dehydrogenase [NAD(+)] (Gpd1l, D3ZAP9); Glycerol-3-phosphate acyltransferase 2, mitochondrial (Gpat2, D3ZI76); 1-acylglycerol-3-phosphate O-acyltransferase 1; Lipin 2; Diacylglycerol O-acyltransferase 1 (Dgat1, Q9ERM3)

## Metabolites
Anteisoheptadecanoyl-CoA; Coenzyme A; DG(20:0/16:0/0:0); Dihydroxyacetone phosphate; Eicosanoyl-CoA; Glycerol 3-phosphate; Hydrogen Ion; LPA(20:0/0:0); NAD; NADH; PA(20:0/16:0); Palmityl-CoA; Phosphate; TG(20:0/16:0/a-17:0); Water